A KEGG organism pathway
Organism: Helcococcus ovis (Prokaryotes > Bacteria > other Bacillota > Helcococcus)
The steps and any description are KEGG's general ones. This genome's genes are matched to them by orthology.

Reaction sequence 1:
Step 1: Dimethylallyl diphosphate + Isopentenyl diphosphate <=> Geranyl diphosphate. Dimethylallyl diphosphate + Isopentenyl diphosphate <=> Diphosphate + Geranyl diphosphate (R01658, EC 2.5.1.1). Catalysed by geranylgeranyl diphosphate synthase, type II: EQF90_003905.
Step 2: Geranyl diphosphate + Isopentenyl diphosphate <=> trans,trans-Farnesyl diphosphate. Geranyl diphosphate + Isopentenyl diphosphate <=> Diphosphate + trans,trans-Farnesyl diphosphate (R02003, EC 2.5.1.10). Catalysed by geranylgeranyl diphosphate synthase, type II: EQF90_003905.
Step 3: trans,trans-Farnesyl diphosphate + Isopentenyl diphosphate <=> Geranylgeranyl diphosphate. trans,trans-Farnesyl diphosphate + Isopentenyl diphosphate <=> Diphosphate + Geranylgeranyl diphosphate (R02061, EC 2.5.1.29). Catalysed by geranylgeranyl diphosphate synthase, type II: EQF90_003905.

Reaction sequence 2 (genes listed for only part of it):
Step 1: Acetyl-CoA <=> Acetoacetyl-CoA. 2 Acetyl-CoA <=> CoA + Acetoacetyl-CoA (R00238, EC 2.3.1.9). Catalysed by acetyl-CoA C-acetyltransferase: EQF90_008150.
Step 2: Acetoacetyl-CoA + Acetyl-CoA <=> (S)-3-Hydroxy-3-methylglutaryl-CoA. (S)-3-Hydroxy-3-methylglutaryl-CoA + CoA <=> Acetyl-CoA + H2O + Acetoacetyl-CoA (R01978, EC 2.3.3.10). Catalysed by hydroxymethylglutaryl-CoA synthase: EQF90_008140.
Step 3: (S)-3-Hydroxy-3-methylglutaryl-CoA <=> (R)-Mevalonate. Reaction R02082. No gene is listed for this step.
Step 4: (R)-Mevalonate <=> (R)-5-Phosphomevalonate. ATP + (R)-Mevalonate <=> ADP + (R)-5-Phosphomevalonate (R02245, EC 2.7.1.36). Catalysed by mevalonate kinase: mvk (EQF90_006245).
Step 5: (R)-5-Phosphomevalonate <=> (R)-5-Diphosphomevalonate. ATP + (R)-5-Phosphomevalonate <=> ADP + (R)-5-Diphosphomevalonate (R03245, EC 2.7.4.2). Catalysed by phosphomevalonate kinase: EQF90_006235.
Step 6: (R)-5-Diphosphomevalonate <=> Isopentenyl diphosphate. ATP + (R)-5-Diphosphomevalonate <=> ADP + Orthophosphate + Isopentenyl diphosphate + CO2 (R01121, EC 4.1.1.33). Catalysed by diphosphomevalonate decarboxylase: mvaD (EQF90_006240).
Step 7: Isopentenyl diphosphate <=> Dimethylallyl diphosphate (R01123, EC 5.3.3.2). Catalysed by isopentenyl-diphosphate Delta-isomerase: fni (EQF90_001490), fni (EQF90_006230).

Reaction sequence 3 (genes listed for only part of it):
Step 1: D-Glucose 1-phosphate <=> ADP-glucose. ATP + D-Glucose 1-phosphate <=> Diphosphate + ADP-glucose (R00948, EC 2.7.7.27). Catalysed by glucose-1-phosphate adenylyltransferase: glgD (EQF90_004235), EQF90_004240.
Step 2: ADP-glucose <=> Amylose. ADP-glucose + Amylose <=> ADP + Amylose (R02421, EC 2.4.1.21). Catalysed by starch synthase: glgA (EQF90_004230).
Step 3: Amylose <=> Starch (R02110, EC 2.4.1.18). Catalysed by 1,4-alpha-glucan branching enzyme: EQF90_000250, glgB (EQF90_004245).
Step 4: Starch <=> Maltodextrin. Reaction R11261. No gene is listed for this step.
Step 5: Maltodextrin <=> 1-alpha-D-[(1->4)-alpha-D-Glucosyl](n-1)-alpha-D-glucopyranoside. Reaction R01824. No gene is listed for this step.
Step 6: 1-alpha-D-[(1->4)-alpha-D-Glucosyl](n-1)-alpha-D-glucopyranoside <=> alpha,alpha-Trehalose. Reaction R11256. No gene is listed for this step.

Further reactions:
  (S)-3-Hydroxy-3-methylglutaryl-CoA <=> (R)-Mevalonate. (R)-Mevalonate + CoA + 2 NAD+ <=> (S)-3-Hydroxy-3-methylglutaryl-CoA + 2 NADH + 2 H+ (R02081, EC 1.1.1.88). Catalysed by hydroxymethylglutaryl-CoA reductase: EQF90_008145.
  2-Phosphoglycolate <=> Glycolate. 2-Phosphoglycolate + H2O <=> Glycolate + Orthophosphate (R01334, EC 3.1.3.18). Catalysed by phosphoglycolate phosphatase: EQF90_000140.
  Glycine <=> L-Serine. 5,10-Methylenetetrahydrofolate + Glycine + H2O <=> Tetrahydrofolate + L-Serine (R00945, EC 2.1.2.1). Catalysed by glycine hydroxymethyltransferase: EQF90_003805.
  Glycine <=> Ammonia. Glycine + Tetrahydrofolate + NAD+ <=> 5,10-Methylenetetrahydrofolate + Ammonia + CO2 + NADH + H+ (R01221, EC 1.4.1.27). Catalysed by dihydrolipoyl dehydrogenase: lpdA (EQF90_007560).
  Riboflavin <=> FMN. ATP + Riboflavin <=> ADP + FMN (R00549, EC 2.7.1.26). Catalysed by riboflavin kinase / FMN adenylyltransferase: EQF90_004080.
  FMN <=> FAD. ATP + FMN <=> Diphosphate + FAD (R00161, EC 2.7.7.2). Catalysed by riboflavin kinase / FMN adenylyltransferase: EQF90_004080.
  D-Fructose 6-phosphate <=> D-Mannose 6-phosphate. D-Mannose 6-phosphate <=> D-Fructose 6-phosphate (R00772, EC 5.3.1.8). Catalysed by mannose-6-phosphate isomerase: EQF90_000065.
  D-Mannose 6-phosphate <=> D-Mannose 1-phosphate (R01818, EC 5.4.2.8). Catalysed by phosphomannomutase: EQF90_004215.
  Anthraniloyl-CoA <=> 2-Methylquinolin-4-ol. Anthraniloyl-CoA + 2 Malonyl-CoA <=> 2-Methylquinolin-4-ol + 3 CO2 + 3 CoA (R12049, EC 2.3.1.-). Catalysed by acyl carrier protein: EQF90_003400.
  L-Methionine <=> S-Adenosyl-L-methionine. Orthophosphate + Diphosphate + S-Adenosyl-L-methionine <=> ATP + L-Methionine + H2O (R00177, EC 2.5.1.6). Catalysed by S-adenosylmethionine synthetase: metK (EQF90_001925).
  Ammonia <=> L-Glutamine. ATP + L-Glutamate + Ammonia <=> ADP + Orthophosphate + L-Glutamine (R00253, EC 6.3.1.2). Catalysed by glutamine synthetase: EQF90_005340.
  L-Glutamine <=> Carbamoyl phosphate. 2 ATP + L-Glutamine + HCO3- + H2O <=> 2 ADP + Orthophosphate + L-Glutamate + Carbamoyl phosphate (R00575, EC 6.3.5.5). Catalysed by carbamoyl-phosphate synthase large subunit: carB (EQF90_002020); carbamoyl-phosphate synthase small subunit: EQF90_002015.
  Fe-coproporphyrin III <=> Heme. Fe-coproporphyrin III + 2 S-Adenosyl-L-methionine <=> Heme + 2 CO2 + 2 5'-Deoxyadenosine + 2 L-Methionine (R12002, EC 1.3.98.6). Catalysed by AdoMet-dependent heme synthase: EQF90_001935.
  trans,trans-Farnesyl diphosphate <=> di-trans,poly-cis-Undecaprenyl diphosphate. trans,trans-Farnesyl diphosphate + 8 Isopentenyl diphosphate <=> di-trans,poly-cis-Undecaprenyl diphosphate + 8 Diphosphate (R06447, EC 2.5.1.31). Catalysed by undecaprenyl diphosphate synthase: EQF90_004135.
  Pyruvate <=> Phosphoenolpyruvate. ATP + Pyruvate <=> ADP + Phosphoenolpyruvate (R00200, EC 2.7.1.40). Catalysed by pyruvate kinase: pyk (EQF90_001970).
  Pyruvate <=> Acetyl-CoA. Pyruvate + CoA + NAD+ <=> Acetyl-CoA + CO2 + NADH + H+ (R00209, EC 1.2.1.104). Catalysed by pyruvate dehydrogenase E1 component subunit alpha: EQF90_007575; pyruvate dehydrogenase E1 component subunit beta: EQF90_007570; dihydrolipoyl dehydrogenase: lpdA; pyruvate dehydrogenase E2 component (dihydrolipoyllysine-residue acetyltransferase): EQF90_007565.
  Dimethylallyl diphosphate <=> tRNA containing 6-isopentenyladenosine. Dimethylallyl diphosphate + tRNA adenine <=> Diphosphate + tRNA containing 6-isopentenyladenosine (R01122, EC 2.5.1.75). Catalysed by tRNA dimethylallyltransferase: miaA (EQF90_003975).
  2-Oxoglutarate <=> Succinyl-CoA. 2-Oxoglutarate + CoA + NAD+ <=> Succinyl-CoA + CO2 + NADH + H+ (R08549, EC 1.2.1.105). Catalysed by dihydrolipoyl dehydrogenase: lpdA.
  3-Phospho-D-glycerate <=> 3-Phospho-D-glyceroyl phosphate. ATP + 3-Phospho-D-glycerate <=> ADP + 3-Phospho-D-glyceroyl phosphate (R01512, EC 2.7.2.3). Catalysed by phosphoglycerate kinase: EQF90_005125.
  D-Glycerate <=> 2-Phospho-D-glycerate. D-Glycerate + ATP <=> 2-Phospho-D-glycerate + ADP (R08572, EC 2.7.1.165). Catalysed by glycerate 2-kinase: EQF90_008025.
  2-Phospho-D-glycerate <=> Phosphoenolpyruvate. 2-Phospho-D-glycerate <=> Phosphoenolpyruvate + H2O (R00658, EC 4.2.1.11). Catalysed by enolase 1/2/3: eno (EQF90_005115).
  2-Phospho-D-glycerate <=> 3-Phospho-D-glycerate (R01518, EC 5.4.2.11). Catalysed by 2,3-bisphosphoglycerate-dependent phosphoglycerate mutase: EQF90_003695, EQF90_003700, gpmA (EQF90_004310).
  Ammonia <=> L-Glutamine. L-Glutamine + H2O <=> L-Glutamate + Ammonia (R00256, EC 6.3.5.5). Catalysed by carbamoyl-phosphate synthase large subunit: carB; carbamoyl-phosphate synthase small subunit: EQF90_002015.
  Phosphatidate <=> CDP-diacylglycerol. CTP + Phosphatidate <=> Diphosphate + CDP-diacylglycerol (R01799, EC 2.7.7.41). Catalysed by phosphatidate cytidylyltransferase: EQF90_004130.
  Phosphatidate <=> 1-Acyl-sn-glycerol 3-phosphate. Phosphatidate + CoA <=> 1-Acyl-sn-glycerol 3-phosphate + Acyl-CoA (R02241, EC 2.3.1.51). Catalysed by 1-acyl-sn-glycerol-3-phosphate acyltransferase: EQF90_003950.
  1,2-Diacyl-sn-glycerol <=> Phosphatidate. ATP + 1,2-Diacyl-sn-glycerol <=> ADP + Phosphatidate (R02240, EC 2.7.1.107). Catalysed by diacylglycerol kinase (ATP): EQF90_007080.
  sn-Glycerol 3-phosphate <=> Glycerone phosphate. sn-Glycerol 3-phosphate + NAD+ <=> Glycerone phosphate + NADH + H+ (R00842, EC 1.1.1.94). Catalysed by glycerol-3-phosphate dehydrogenase (NAD(P)+): EQF90_003820.
  sn-Glycerol 3-phosphate <=> Glycerone phosphate. sn-Glycerol 3-phosphate + NADP+ <=> Glycerone phosphate + NADPH + H+ (R00844, EC 1.1.1.94). Catalysed by glycerol-3-phosphate dehydrogenase (NAD(P)+): EQF90_003820.
  sn-Glycerol 3-phosphate <=> 1-Acyl-sn-glycerol 3-phosphate. Acyl phosphate + sn-Glycerol 3-phosphate <=> 1-Acyl-sn-glycerol 3-phosphate + Orthophosphate (R12241, EC 2.3.1.275). Catalysed by acyl phosphate:glycerol-3-phosphate acyltransferase: plsY (EQF90_003815).
  D-Ribulose 5-phosphate <=> D-Xylulose 5-phosphate (R01529, EC 5.1.3.1). Catalysed by ribulose-phosphate 3-epimerase: rpe (EQF90_003615).
  D-Fructose 6-phosphate <=> D-Fructose 1,6-bisphosphate. ATP + D-Fructose 6-phosphate <=> ADP + D-Fructose 1,6-bisphosphate (R00756, EC 2.7.1.11). Catalysed by 6-phosphofructokinase 1: pfkA (EQF90_001965); ATP-dependent phosphofructokinase / diphosphate-dependent phosphofructokinase: EQF90_005990.
  D-Fructose 1,6-bisphosphate <=> Glycerone phosphate + D-Glyceraldehyde 3-phosphate (R01068, EC 4.1.2.13). Catalysed by fructose-bisphosphate aldolase, class II: fba (EQF90_001585).
  D-Glyceraldehyde 3-phosphate <=> Glycerone phosphate (R01015, EC 5.3.1.1). Catalysed by triosephosphate isomerase (TIM): tpiA (EQF90_005120), EQF90_005250.
  D-Glyceraldehyde 3-phosphate <=> 3-Phospho-D-glyceroyl phosphate. D-Glyceraldehyde 3-phosphate + Orthophosphate + NAD+ <=> 3-Phospho-D-glyceroyl phosphate + NADH + H+ (R01061, EC 1.2.1.12). Catalysed by glyceraldehyde 3-phosphate dehydrogenase (phosphorylating): gap (EQF90_005110).
  D-Glyceraldehyde 3-phosphate + D-Fructose 6-phosphate <=> D-Erythrose 4-phosphate + D-Xylulose 5-phosphate. D-Fructose 6-phosphate + D-Glyceraldehyde 3-phosphate <=> D-Erythrose 4-phosphate + D-Xylulose 5-phosphate (R01067, EC 2.2.1.1). Catalysed by transketolase: tkt (EQF90_002170), tkt (EQF90_008100).
  D-Glyceraldehyde 3-phosphate + Sedoheptulose 7-phosphate <=> D-Xylulose 5-phosphate + D-Ribose 5-phosphate. Sedoheptulose 7-phosphate + D-Glyceraldehyde 3-phosphate <=> D-Ribose 5-phosphate + D-Xylulose 5-phosphate (R01641, EC 2.2.1.1). Catalysed by transketolase: tkt.
  D-Ribose 5-phosphate <=> 5-Phospho-alpha-D-ribose 1-diphosphate. ATP + D-Ribose 5-phosphate <=> AMP + 5-Phospho-alpha-D-ribose 1-diphosphate (R01049, EC 2.7.6.1). Catalysed by ribose-phosphate pyrophosphokinase: EQF90_002490.
  D-Ribose 5-phosphate <=> D-Ribulose 5-phosphate (R01056, EC 5.3.1.6). Catalysed by ribose 5-phosphate isomerase B: rpiB (EQF90_000155).
  D-Glyceraldehyde 3-phosphate + Sedoheptulose 7-phosphate <=> D-Erythrose 4-phosphate + D-Fructose 6-phosphate. Sedoheptulose 7-phosphate + D-Glyceraldehyde 3-phosphate <=> D-Erythrose 4-phosphate + D-Fructose 6-phosphate (R08575, EC 2.2.1.2). Catalysed by transaldolase: EQF90_001845, fsa (EQF90_002165), fsa (EQF90_008105).
  D-Fructose 6-phosphate <=> D-Fructose 1,6-bisphosphate. Diphosphate + D-Fructose 6-phosphate <=> Orthophosphate + D-Fructose 1,6-bisphosphate (R00764, EC 2.7.1.90). Catalysed by ATP-dependent phosphofructokinase / diphosphate-dependent phosphofructokinase: EQF90_005990.
  2-Oxoadipate <=> Glutaryl-CoA. 2-Oxoadipate + CoA + NAD+ <=> Glutaryl-CoA + CO2 + NADH + H+ (R01933, EC 1.2.1.-). Catalysed by dihydrolipoyl dehydrogenase: lpdA.
  L-Arginine <=> Urea + L-Ornithine. L-Arginine + H2O <=> L-Ornithine + Urea (R00551, EC 3.5.3.1). Catalysed by arginase: rocF (EQF90_002110).
  alpha-D-Glucose 6-phosphate <=> beta-D-Glucose 6-phosphate (R02739, EC 5.1.3.15, 5.3.1.9). Catalysed by glucose-6-phosphate 1-epimerase: EQF90_002475; glucose-6-phosphate isomerase: EQF90_000975.
  alpha-D-Glucose 6-phosphate <=> beta-D-Fructose 6-phosphate (R02740, EC 5.3.1.9). Catalysed by glucose-6-phosphate isomerase: EQF90_000975.
  alpha-D-Glucose 6-phosphate <=> D-Fructose 6-phosphate (R13199, EC 5.3.1.9). Catalysed by glucose-6-phosphate isomerase: EQF90_000975.
  D-Glucose 6-phosphate <=> D-Glucose. ATP + D-Glucose <=> ADP + D-Glucose 6-phosphate (R00299, EC 2.7.1.2). Catalysed by glucokinase: EQF90_002865, EQF90_005865.
  D-Glucose 6-phosphate <=> D-Fructose 6-phosphate (R00771, EC 5.3.1.9). Catalysed by glucose-6-phosphate isomerase: EQF90_000975.
  Starch <=> D-Glucose 1-phosphate. Starch + Orthophosphate <=> Amylose + D-Glucose 1-phosphate (R02111, EC 2.4.1.1). Catalysed by glycogen phosphorylase: EQF90_001580, EQF90_004225; 4-alpha-glucanotransferase: malQ (EQF90_005550); pullulanase: pulA (EQF90_004220), pulA (EQF90_007870).
  Starch <=> Maltose + Dextrin. Starch <=> Dextrin + Maltose (R02112, EC 3.2.1.133). Catalysed by cyclomaltodextrinase / maltogenic alpha-amylase / neopullulanase: EQF90_000680, EQF90_007540.
  Maltodextrin <=> Maltose. Maltodextrin + H2O <=> Maltose (R11262, EC 3.2.1.133). Catalysed by cyclomaltodextrinase / maltogenic alpha-amylase / neopullulanase: EQF90_000680, EQF90_007540.
  L-Threonine <=> Glycine. L-Threonine <=> Glycine + Acetaldehyde (R00751, EC 4.1.2.48). Catalysed by threonine aldolase: EQF90_007475.
  Aminofructose 6-phosphate <=> Iminoerythrose 4-phosphate. Aminofructose 6-phosphate + D-Ribose 5-phosphate <=> Iminoerythrose 4-phosphate + Sedoheptulose 7-phosphate (R06590, EC 2.2.1.1). Catalysed by transketolase: tkt.
  AMP <=> ADP. ATP + AMP <=> 2 ADP (R00127, EC 2.7.4.3). Catalysed by adenylate kinase: EQF90_006630.
  IMP <=> 1-(5'-Phosphoribosyl)-5-formamido-4-imidazolecarboxamide. IMP + H2O <=> 1-(5'-Phosphoribosyl)-5-formamido-4-imidazolecarboxamide (R01127, EC 3.5.4.10). Catalysed by phosphoribosylaminoimidazolecarboxamide formyltransferase / IMP cyclohydrolase: purH (EQF90_002580).
  IMP <=> Xanthosine 5'-phosphate. IMP + NAD+ + H2O <=> Xanthosine 5'-phosphate + NADH + H+ (R01130, EC 1.1.1.205). Catalysed by IMP dehydrogenase: EQF90_002530.
  Xanthosine 5'-phosphate <=> Xanthine. Xanthosine 5'-phosphate + Diphosphate <=> Xanthine + 5-Phospho-alpha-D-ribose 1-diphosphate (R02142, EC 2.4.2.22, 2.4.2.8). Catalysed by hypoxanthine phosphoribosyltransferase: hpt (EQF90_002435); xanthine phosphoribosyltransferase: EQF90_006080.
  Xanthosine <=> Xanthine. Xanthosine + Orthophosphate <=> Xanthine + alpha-D-Ribose 1-phosphate (R02297, EC 2.4.2.1). Catalysed by purine-nucleoside phosphorylase: EQF90_001205; purine-nucleoside phosphorylase: deoD (EQF90_006290).
  L-Asparagine <=> L-Aspartate. ATP + L-Aspartate + Ammonia <=> AMP + Diphosphate + L-Asparagine (R00483, EC 6.3.1.1). Catalysed by aspartate--ammonia ligase: asnA (EQF90_006250).
  (S)-Lactate <=> Pyruvate. (S)-Lactate + NAD+ <=> Pyruvate + NADH + H+ (R00703, EC 1.1.1.27). Catalysed by L-lactate dehydrogenase: EQF90_003735.
  Ethanol <=> Acetaldehyde. Ethanol + NAD+ <=> Acetaldehyde + NADH + H+ (R00754, EC 1.1.1.1). Catalysed by acetaldehyde dehydrogenase / alcohol dehydrogenase: adhE (EQF90_007135); alcohol dehydrogenase, propanol-preferring: adhP (EQF90_007140).
  5-Phosphoribosylamine <=> 5-Phospho-alpha-D-ribose 1-diphosphate. 5-Phosphoribosylamine + Diphosphate + L-Glutamate <=> L-Glutamine + 5-Phospho-alpha-D-ribose 1-diphosphate + H2O (R01072, EC 2.4.2.14). Catalysed by amidophosphoribosyltransferase: purF (EQF90_002565).
  alpha-D-Glucose <=> beta-D-Glucose (R01602, EC 5.1.3.3). Catalysed by aldose 1-epimerase: EQF90_005590.
  beta-D-Glucose <=> beta-D-Glucose 6-phosphate. ATP + beta-D-Glucose <=> ADP + beta-D-Glucose 6-phosphate (R01600, EC 2.7.1.2). Catalysed by glucokinase: EQF90_002865, EQF90_005865.
  alpha-D-Glucose <=> alpha-D-Glucose 6-phosphate. ATP + alpha-D-Glucose <=> ADP + alpha-D-Glucose 6-phosphate (R01786, EC 2.7.1.2). Catalysed by glucokinase: EQF90_002865, EQF90_005865.
  5-Phosphoribosylamine <=> 5'-Phosphoribosylglycinamide. ATP + 5-Phosphoribosylamine + Glycine <=> ADP + Orthophosphate + 5'-Phosphoribosylglycinamide (R04144, EC 6.3.4.13). Catalysed by phosphoribosylamine---glycine ligase: purD (EQF90_002585).
  5'-Phosphoribosylglycinamide <=> 5'-Phosphoribosyl-N-formylglycinamide. 10-Formyltetrahydrofolate + 5'-Phosphoribosylglycinamide <=> Tetrahydrofolate + 5'-Phosphoribosyl-N-formylglycinamide (R04325, EC 2.1.2.2). Catalysed by phosphoribosylglycinamide formyltransferase 1: purN (EQF90_002575).
  5'-Phosphoribosyl-N-formylglycinamide <=> 2-(Formamido)-N1-(5'-phosphoribosyl)acetamidine. ATP + 5'-Phosphoribosyl-N-formylglycinamide + L-Glutamine + H2O <=> ADP + Orthophosphate + 2-(Formamido)-N1-(5'-phosphoribosyl)acetamidine + L-Glutamate (R04463, EC 6.3.5.3). Catalysed by phosphoribosylformylglycinamidine synthase: EQF90_002560.
  2-(Formamido)-N1-(5'-phosphoribosyl)acetamidine <=> Aminoimidazole ribotide. ATP + 2-(Formamido)-N1-(5'-phosphoribosyl)acetamidine <=> ADP + Orthophosphate + Aminoimidazole ribotide (R04208, EC 6.3.3.1). Catalysed by phosphoribosylformylglycinamidine cyclo-ligase: purM (EQF90_002570).
  Aminoimidazole ribotide <=> 5-Carboxyamino-1-(5-phospho-D-ribosyl)imidazole. ATP + Aminoimidazole ribotide + HCO3- <=> ADP + Orthophosphate + 5-Carboxyamino-1-(5-phospho-D-ribosyl)imidazole (R07404, EC 6.3.4.18). Catalysed by 5-(carboxyamino)imidazole ribonucleotide synthase: EQF90_002555.
  5-Carboxyamino-1-(5-phospho-D-ribosyl)imidazole <=> 1-(5-Phospho-D-ribosyl)-5-amino-4-imidazolecarboxylate (R07405, EC 5.4.99.18). Catalysed by 5-(carboxyamino)imidazole ribonucleotide mutase: purE (EQF90_002550).
  1-(5-Phospho-D-ribosyl)-5-amino-4-imidazolecarboxylate <=> 1-(5'-Phosphoribosyl)-5-amino-4-(N-succinocarboxamide)-imidazole. ATP + 1-(5-Phospho-D-ribosyl)-5-amino-4-imidazolecarboxylate + L-Aspartate <=> ADP + Orthophosphate + 1-(5'-Phosphoribosyl)-5-amino-4-(N-succinocarboxamide)-imidazole (R04591, EC 6.3.2.6). Catalysed by phosphoribosylaminoimidazole-succinocarboxamide synthase: EQF90_002545.
  1-(5'-Phosphoribosyl)-5-amino-4-imidazolecarboxamide <=> 1-(5'-Phosphoribosyl)-5-formamido-4-imidazolecarboxamide. 10-Formyltetrahydrofolate + 1-(5'-Phosphoribosyl)-5-amino-4-imidazolecarboxamide <=> Tetrahydrofolate + 1-(5'-Phosphoribosyl)-5-formamido-4-imidazolecarboxamide (R04560, EC 2.1.2.3). Catalysed by phosphoribosylaminoimidazolecarboxamide formyltransferase / IMP cyclohydrolase: purH.
  N6-Acetyl-LL-2,6-diaminoheptanedioate <=> N-Acetyl-L-2-amino-6-oxopimelate. N6-Acetyl-LL-2,6-diaminoheptanedioate + 2-Oxoglutarate <=> N-Acetyl-L-2-amino-6-oxopimelate + L-Glutamate (R04467, EC 2.6.1.-). Catalysed by aminotransferase: EQF90_004450.
  Links Sinigrin and Sinigrin-6-phosphate. Sinigrin + Protein N(pi)-phospho-L-histidine <=> Sinigrin-6-phosphate + Protein histidine (R13791, EC 2.7.1.-). Catalysed by beta-glucoside PTS system EIICBA component: EQF90_000810.
  UDP-glucose <=> D-Glucose 1-phosphate. UTP + D-Glucose 1-phosphate <=> Diphosphate + UDP-glucose (R00289, EC 2.7.7.9). Catalysed by UTP--glucose-1-phosphate uridylyltransferase: galU (EQF90_007355).
  Sucrose <=> D-Fructose. Sucrose + H2O <=> D-Fructose + D-Glucose (R00801, EC 3.2.1.20). Catalysed by alpha-glucosidase: EQF90_007130.
  Enzyme N6-(dihydrolipoyl)lysine + NAD+ <=> Enzyme N6-(lipoyl)lysine + NADH + H+ (R07618, EC 1.8.1.4). Catalysed by dihydrolipoyl dehydrogenase: lpdA.
  Sinigrin-6-phosphate + H2O <=> Allyl isothiocyanate + Sulfate + D-Glucose 6-phosphate (R13792, EC 3.2.1.86). Catalysed by 6-phospho-beta-glucosidase: EQF90_000815, EQF90_005860.

Other genes on the map:
  ppdK (EQF90_002420): pyruvate, phosphate dikinase [K01006; EC 2.7.9.1]
  plsX (EQF90_003395): phosphate acyltransferase PlsX [K03621; EC 2.3.1.274]

Name of this pathway: Biosynthesis of secondary metabolites - Helcococcus ovis
KEGG pathway hov01110
Class: Pathway map

Modules complete in this genome:
  C10-C20 isoprenoid biosynthesis, bacteria (M00364)
